De Novo Triacylglycerol Biosynthesis TG(18:2(9Z,12Z)/22:1(13Z)/20:4(5Z,8Z,11Z,14Z)) (SMP0024267, PW025142)

Organism: Homo sapiens
Category: Metabolite Pathway / Metabolic

Reactions and transport
1. NADH + Dihydroxyacetone phosphate + Hydrogen Ion => NAD + Glycerol 3-phosphate; catalyst: Glycerol-3-phosphate dehydrogenase [NAD(+)], cytoplasmic (GPD1)
2. Linoleoyl-CoA + Glycerol 3-phosphate => Coenzyme A + LPA(18:2(9Z,12Z)/0:0); catalyst: Glycerol-3-phosphate acyltransferase 1, mitochondrial (GPAM)
3. LPA(18:2(9Z,12Z)/0:0) + Erucoyl-CoA => Coenzyme A + PA(18:2(9Z,12Z)/22:1(13Z)); catalyst: 1-acyl-sn-glycerol-3-phosphate acyltransferase alpha (AGPAT1)
4. Water + PA(18:2(9Z,12Z)/22:1(13Z)) => DG(18:2(9Z,12Z)/22:1(13Z)/0:0) + Phosphate; catalyst: Phosphatidate phosphatase LPIN1 (LPIN1)
5. DG(18:2(9Z,12Z)/22:1(13Z)/0:0) + Arachidonyl-CoA => Coenzyme A + TG(18:2(9Z,12Z)/22:1(13Z)/20:4(5Z,8Z,11Z,14Z)); catalyst: Diacylglycerol O-acyltransferase 1 (DGAT1)

Linked pathways
Glycolysis via Dihydroxyacetone phosphate

Proteins
Glycerol-3-phosphate acyltransferase 1, mitochondrial (GPAM, Q9HCL2); Glycerol-3-phosphate dehydrogenase [NAD(+)], cytoplasmic (GPD1, P21695); 1-acyl-sn-glycerol-3-phosphate acyltransferase alpha (AGPAT1, Q99943); Diacylglycerol O-acyltransferase 1 (DGAT1, O75907); Phosphatidate phosphatase LPIN1 (LPIN1, Q14693)

Metabolites
Arachidonyl-CoA; Coenzyme A; DG(18:2(9Z,12Z)/22:1(13Z)/0:0); Dihydroxyacetone phosphate; Erucoyl-CoA; Glycerol 3-phosphate; Hydrogen Ion; LPA(18:2(9Z,12Z)/0:0); Linoleoyl-CoA; NAD; NADH; PA(18:2(9Z,12Z)/22:1(13Z)); Phosphate; TG(18:2(9Z,12Z)/22:1(13Z)/20:4(5Z,8Z,11Z,14Z)); Water

Description
A triglyceride (TG, triacylglycerol, TAG, or triacylglyceride) is an ester derived from glycerol and three fatty acids. Triglycerides are the main constituents of body fat in humans and other animals, as well as vegetable fat. They are also present in the blood to enable the bidirectional transference of adipose fat and blood glucose from the liver, and are a major component of human skin oils. (Wikipedia) De novo biosynthesis of triglycerides is also known as the phosphatidic acid pathway, and it is mainly associated with the liver and adipose tissue. All membrane-localized enzymes are coloured dark green in the image. First, dihydroxyacetone phosphate (or glycerone phosphate) from glycolysis is used by the cytosolic enzyme glycerol-3-phosphate dehydrogenase [NAD(+)] to synthesize sn-glycerol 3-phosphate. Second, the mitochondrial outer membrane enzyme glycerol-3-phosphate acyltransferase esterifies an acyl-group to the sn-1 position of sn-glycerol 3-phosphate to form 1-acyl-sn-glycerol 3-phosphate (lysophosphatidic acid or LPA). The next three steps are localized to the endoplasmic reticulum membrane. The enzyme 1-acyl-sn-glycerol-3-phosphate acyltransferase converts LPA into phosphatidic acid (1,2-diacyl-sn-glycerol 3-phosphate) by esterifying an acyl-group to the sn-2 position of the glycerol backbone. Next, magnesium-dependent phosphatidate phosphatase catalyzes the conversion of phosphatidic acid into diacylglycerol. Last, the enzyme diacylglycerol O-acyltransferase synthesizes triacylglycerol from diacylglycerol and a fatty acyl-CoA.

References
PMID 18238778, PMID 21873652, PMID 16214399, PMID 8944226, PMID 24549054, PMID 7772607, PMID 14702039, PMID 17974005